# 2-Oxocarboxylic acid metabolism - Ehrlichia chaffeensis Saint Vincent
KEGG pathway echv01210
Organism: Ehrlichia chaffeensis Saint Vincent (Prokaryotes > Bacteria > Alphaproteobacteria > Ehrlichia)
Genes are placed on KEGG's reference pathway by orthology. The organism may not use every step.
Class: Pathway map

2-Oxocarboxylic acids, also called 2-oxo acids and alpha-keto acids, are the most elementary set of metabolites that includes pyruvate (2-oxopropanoate), 2-oxobutanoate, oxaloacetate (2-oxosuccinate) and 2-oxoglutarate. This diagram illustrates the architecture of chain extension and modification reaction modules for 2-oxocarboxylic acids. The chain extension module RM001 is a tricarboxylic pathway where acetyl-CoA derived carbon is used to extend the chain length by one. The chain modification modules RM002 (including RM032) and RM033, together with a reductive amination step (RC00006 or RC00036), generate basic and branched-chain amino acids, respectively. The modification module RM030 is used in the biosynthesis of glucosinolates, a class of plant secondary metabolites, for conversion to oxime followed by addition of thio-glucose moiety. Furthermore, the chain extension from 2-oxoadipate to 2-oxosuberate is followed by coenzyme B biosynthesis in methonogenic archaea.

Citrate cycle, first carbon oxidation, oxaloacetate => 2-oxoglutarate (module M00010, complete in this genome):
(1) Oxaloacetate + Acetyl-CoA => Citrate. Citrate + CoA <=> Acetyl-CoA + H2O + Oxaloacetate (R00351, EC 2.3.3.1). Catalysed by citrate synthase: gltA (ECHSTV_0956).
(2) Citrate => Isocitrate. Citrate <=> cis-Aconitate + H2O (R01325, EC 4.2.1.3). Catalysed by aconitate hydratase A / 2-methylisocitrate dehydratase: ECHSTV_0136. Then: Isocitrate <=> cis-Aconitate + H2O (R01900, EC 4.2.1.3). Catalysed by aconitate hydratase A / 2-methylisocitrate dehydratase: ECHSTV_0136. Alternatively: Citrate <=> Isocitrate (R01324, EC 4.2.1.3). Catalysed by aconitate hydratase A / 2-methylisocitrate dehydratase: ECHSTV_0136.
(3) Isocitrate => 2-Oxoglutarate. Isocitrate + NADP+ <=> Oxalosuccinate + NADPH + H+ (R01899, EC 1.1.1.42). Catalysed by isocitrate dehydrogenase: icd (ECHSTV_0069). Then: Oxalosuccinate <=> 2-Oxoglutarate + CO2 (R00268, EC 1.1.1.42). Catalysed by isocitrate dehydrogenase: icd. Alternatively: Isocitrate + NADP+ <=> 2-Oxoglutarate + CO2 + NADPH + H+ (R00267, EC 1.1.1.42). Catalysed by isocitrate dehydrogenase: icd.

Ornithine biosynthesis, glutamate => ornithine (module M00028, complete in this genome):
(1) L-Glutamate => N-Acetyl-L-glutamate. Acetyl-CoA + L-Glutamate <=> CoA + N-Acetyl-L-glutamate (R00259, EC 2.3.1.1). Catalysed by glutamate N-acetyltransferase / amino-acid N-acetyltransferase: argJ (ECHSTV_0446).
(2) N-Acetyl-L-glutamate => N-Acetyl-L-glutamate 5-phosphate. ATP + N-Acetyl-L-glutamate <=> ADP + N-Acetyl-L-glutamate 5-phosphate (R02649, EC 2.7.2.8). Catalysed by acetylglutamate kinase: argB (ECHSTV_0526).
(3) N-Acetyl-L-glutamate 5-phosphate => N-Acetyl-L-glutamate 5-semialdehyde. N-Acetyl-L-glutamate 5-semialdehyde + Orthophosphate + NADP+ <=> N-Acetyl-L-glutamate 5-phosphate + NADPH + H+ (R03443, EC 1.2.1.38). Catalysed by N-acetyl-gamma-glutamyl-phosphate reductase: argC (ECHSTV_0146).
(4) N-Acetyl-L-glutamate 5-semialdehyde => N-Acetylornithine. N-Acetylornithine + 2-Oxoglutarate <=> N-Acetyl-L-glutamate 5-semialdehyde + L-Glutamate (R02283, EC 2.6.1.11). Catalysed by acetylornithine/N-succinyldiaminopimelate aminotransferase: argD (ECHSTV_0257).
(5) N-Acetylornithine => L-Ornithine. N-Acetylornithine + L-Glutamate <=> L-Ornithine + N-Acetyl-L-glutamate (R02282, EC 2.3.1.35). Catalysed by glutamate N-acetyltransferase / amino-acid N-acetyltransferase: argJ.

Further reactions:
L-Aspartate => 4-Phospho-L-aspartate. ATP + L-Aspartate <=> ADP + 4-Phospho-L-aspartate (R00480, EC 2.7.2.4). Catalysed by aspartate kinase: ECHSTV_0161.
4-Phospho-L-aspartate => L-Aspartate 4-semialdehyde. L-Aspartate 4-semialdehyde + Orthophosphate + NADP+ <=> 4-Phospho-L-aspartate + NADPH + H+ (R02291, EC 1.2.1.11). Catalysed by aspartate-semialdehyde dehydrogenase: asd (ECHSTV_0016).
Links 2-Oxoglutarate + L-Phenylalanine and L-Glutamate + Phenylpyruvate. L-Phenylalanine + 2-Oxoglutarate <=> Phenylpyruvate + L-Glutamate (R00694, EC 2.6.1.1). Catalysed by aspartate aminotransferase: ECHSTV_0393.
Links 2-Oxoglutarate + L-Tyrosine and L-Glutamate + 3-(4-Hydroxyphenyl)pyruvate. L-Tyrosine + 2-Oxoglutarate <=> 3-(4-Hydroxyphenyl)pyruvate + L-Glutamate (R00734, EC 2.6.1.1). Catalysed by aspartate aminotransferase: ECHSTV_0393.
2-Oxoglutarate => Succinyl-CoA. 2-Oxoglutarate + CoA + NAD+ <=> Succinyl-CoA + CO2 + NADH + H+ (R08549, EC 1.2.1.105). Catalysed by 2-oxoglutarate dehydrogenase E1 component: sucA (ECHSTV_0305); dihydrolipoyl dehydrogenase: ECHSTV_0167, ECHSTV_0603; 2-oxoglutarate dehydrogenase E2 component (dihydrolipoamide succinyltransferase): sucB (ECHSTV_0109).
2-Oxoadipate => Glutaryl-CoA. 2-Oxoadipate + CoA + NAD+ <=> Glutaryl-CoA + CO2 + NADH + H+ (R01933, EC 1.2.1.-). Catalysed by dihydrolipoyl dehydrogenase: ECHSTV_0167, ECHSTV_0603; 2-oxoglutarate dehydrogenase E2 component (dihydrolipoamide succinyltransferase): sucB.
Pyruvate => Acetyl-CoA. Pyruvate + CoA + NAD+ <=> Acetyl-CoA + CO2 + NADH + H+ (R00209, EC 1.2.1.104). Catalysed by pyruvate dehydrogenase E1 component subunit alpha: pdhA (ECHSTV_0863); pyruvate dehydrogenase E1 component subunit beta: ECHSTV_0929; dihydrolipoyl dehydrogenase: ECHSTV_0167, ECHSTV_0603; pyruvate dehydrogenase E2 component (dihydrolipoyllysine-residue acetyltransferase): ECHSTV_0969.
3-Methyl-2-oxobutanoic acid => 2-Methylpropanoyl-CoA. 3-Methyl-2-oxobutanoic acid + CoA + NAD+ <=> 2-Methylpropanoyl-CoA + CO2 + NADH + H+ (R01210, EC 1.2.1.25). Catalysed by dihydrolipoyl dehydrogenase: ECHSTV_0167, ECHSTV_0603.
(S)-3-Methyl-2-oxopentanoic acid => (S)-2-Methylbutanoyl-CoA. (S)-3-Methyl-2-oxopentanoic acid + CoA + NAD+ <=> (S)-2-Methylbutanoyl-CoA + CO2 + NADH + H+ (R03171, EC 1.2.1.25). Catalysed by dihydrolipoyl dehydrogenase: ECHSTV_0167, ECHSTV_0603.
Oxaloacetate <=> L-Aspartate. L-Aspartate + 2-Oxoglutarate <=> Oxaloacetate + L-Glutamate (R00355, EC 2.6.1.1). Catalysed by aspartate aminotransferase: ECHSTV_0393.
4-Methyl-2-oxopentanoate => 3-Methylbutanoyl-CoA. 4-Methyl-2-oxopentanoate + CoA + NAD+ <=> 3-Methylbutanoyl-CoA + CO2 + NADH + H+ (R01651, EC 1.2.1.25). Catalysed by dihydrolipoyl dehydrogenase: ECHSTV_0167, ECHSTV_0603.

Modules complete in this genome:
Ornithine biosynthesis, glutamate => ornithine (M00028)
Citrate cycle, first carbon oxidation, oxaloacetate => 2-oxoglutarate (M00010)
Pyruvate oxidation, pyruvate => acetyl-CoA (M00307)
